One subsystem of Phycisphaera-mikurensis (paromita98/RECONSTRUCTION-OF-GENOME-SCALE-METABOLIC-MODEL), a genome-scale metabolic model of Phycisphaera mikurensis: 23 reactions and 7 genes.

1. (S)-malate:NAD+ oxidoreductase, EC 1.1.1.37
   NAD + L-Malate <-> H+ + NADH + Oxaloacetate  (cytosol)
   Genes: NC_017080_1_2152902_2153867

2. acetyl-CoA:oxaloacetate C-acetyltransferase (thioester-hydrolysing), EC 2.3.3.3, 2.3.3.16, 2.3.3.1, 4.1.3.7
   H2O + Acetyl-CoA + Oxaloacetate -> H+ + CoA + Citrate  (cytosol)

3. citrate hydroxymutase, EC 4.2.1.3, 4.2.1.4
   Citrate <-> Isocitrate  (cytosol)
   Genes: NC_017080_1_2203517_2200626

4. Isocitrate:NAD+ oxidoreductase (decarboxylating), EC 1.1.1.87, 1.1.1.286
   NAD + Isocitrate -> CO2 + NADH + 2-Oxoglutarate  (cytosol)

5. isocitrate hydro-lyase (cis-aconitate-forming), EC 4.2.1.3, 4.2.1.4
   Isocitrate <-> H2O + cis-Aconitate  (cytosol)
   Genes: NC_017080_1_2203517_2200626

6. citrate hydro-lyase (cis-aconitate-forming), EC 4.2.1.3, 4.2.1.4
   Citrate <-> H2O + cis-Aconitate  (cytosol)
   Genes: NC_017080_1_2203517_2200626

7. isocitrate hydro-lyase (cis-aconitate-forming), EC 4.2.1.3, 4.2.1.4
   D-threo-Isocitric acid <-> H2O + cis-Aconitate  (cytosol)
   Genes: NC_017080_1_2203517_2200626

8. isocitrate hydro-lyase (cis-aconitate-forming), EC 4.2.1.3, 4.2.1.4
   D-erythro-Isocitric acid <-> H2O + cis-Aconitate  (cytosol)
   Genes: NC_017080_1_2203517_2200626

9. citrate hydroxymutase, EC 4.2.1.3, 4.2.1.4
   Citrate <-> D-threo-Isocitric acid  (cytosol)
   Genes: NC_017080_1_2203517_2200626

10. citrate hydroxymutase, EC 4.2.1.3, 4.2.1.4
   Citrate <-> D-erythro-Isocitric acid  (cytosol)
   Genes: NC_017080_1_2203517_2200626

11. (S)-malate hydro-lyase (fumarate-forming), EC 4.2.1.2
   L-Malate <-> H2O + Fumarate  (cytosol)
   Genes: NC_017080_1_1795643_1797055

12. fumarate reductase, EC 1.3.5.1
   Fumarate + Menaquinol 8 -> Succinate + Menaquinone 8  (cytosol)
   Genes: NC_017080_1_1790169_1789537 or NC_017080_1_2702126_2700492

13. Succinate:CoA ligase (ADP-forming), EC 6.2.1.5
   ATP + CoA + Succinate <-> ADP + Phosphate + Succinyl-CoA  (cytosol)
   Genes: NC_017080_1_2636373_2637563 and NC_017080_1_2712057_2711149

14. Succinate:CoA ligase (GDP-forming), EC 6.2.1.4
   CoA + GTP + Succinate -> Phosphate + GDP + Succinyl-CoA  (cytosol)
   Genes: NC_017080_1_2636373_2637563 and NC_017080_1_2712057_2711149

15. Succinate:CoA ligase (IDP-forming), EC 6.2.1.4
   CoA + Succinate + ITP -> Phosphate + Succinyl-CoA + IDP  (cytosol)
   Genes: NC_017080_1_2636373_2637563 and NC_017080_1_2712057_2711149

16. Itaconate:CoA ligase (IDP-forming), EC 6.2.1.4
   H+ + CoA + ITP + Itaconate <-> Phosphate + IDP + Itaconyl-CoA  (cytosol)
   Genes: NC_017080_1_2636373_2637563 and NC_017080_1_2712057_2711149

17. Itaconate:CoA ligase (ADP-forming), EC 6.2.1.5
   H+ + ATP + CoA + Itaconate <-> ADP + Phosphate + Itaconyl-CoA  (cytosol)
   Genes: NC_017080_1_2636373_2637563 and NC_017080_1_2712057_2711149

18. Itaconate:CoA ligase (GDP-forming), EC 6.2.1.4
   H+ + CoA + GTP + Itaconate <-> Phosphate + GDP + Itaconyl-CoA  (cytosol)
   Genes: NC_017080_1_2636373_2637563 and NC_017080_1_2712057_2711149

19. fumarate reductase complex (i.e. FRD, involved in anaerobic respiration, repressed in aerobic respiration), EC 1.3.5.1
   Succinate + Ubiquinone-8 -> Fumarate + Ubiquinol-8  (cytosol)
   Genes: NC_017080_1_1790169_1789537 or NC_017080_1_2702126_2700492

20. fumarate reductase, EC 1.3.5.1
   Fumarate + 2-Demethylmenaquinol 8 -> Succinate + 2-Demethylmenaquinone 8  (cytosol)
   Genes: NC_017080_1_1790169_1789537 or NC_017080_1_2702126_2700492

21. Succinic dehydrogenase, EC 1.3.5.1
   Succinate + Ubiquinone-6 -> Fumarate + Ubiquinol-6  (cytosol)
   Genes: NC_017080_1_1790169_1789537 or NC_017080_1_2702126_2700492

22. succinate dehydrogenase (menaquinol 7:0 proton), EC 1.3.5.1
   Fumarate [cytosol] + mql7 [extracellular space] <-> Succinate [cytosol] + Menaquinone 7 [extracellular space]
   Genes: NC_017080_1_1790169_1789537 or NC_017080_1_2702126_2700492

23. succinate dehydrogenase (methylmenaquinol 7: 0proton), EC 1.3.5.1
   Fumarate [cytosol] + methymenaquinol 7 [extracellular space] -> Succinate [cytosol] + methylmenaquinone 7 [extracellular space]
   Genes: NC_017080_1_1790169_1789537 or NC_017080_1_2702126_2700492

Subsystem: TCA cycle III (animals)